One subsystem of Escherichia coli UTI89 UPEC (Bhagyasri20/ScRNA_seq), a genome-scale metabolic model of Escherichia coli UTI89: 4 reactions and 2 genes.
The model file names no subsystems; reactions are grouped by the subsystem or pathway that their identifiers have in BiGG, VMH, KEGG or MetaCyc, so a group may be only a fragment of its pathway.

1. GTP 7, 8-8, 9-Dihydrolase, EC 3.5.4.16
   GTP + H2O -> Formamidopyrimidine nucleoside triphosphate  (cytosol)
   Genes: 364106.8.peg.2459
   KEGG R00428; MetaNetX MNXR189537

2. 2-Amino-4-Hydroxy-6- (Erythro-1, 2, 3-Trihydroxypropyl) Dihydropteridine Triphosphate 7, 8-8, 9-Dihydrolase, EC 3.5.4.16
   7,8-dihydroneopterin 3-triphosphate(4-) + H2O -> 2,5-Diamino-6-(5-triphosphoryl-3,4-trihydroxy-2-oxopentyl)- amino-4-oxopyrimidine  (cytosol)
   Genes: 364106.8.peg.2459
   KEGG R04639; MetaNetX MNXR195612

3. GTP 7, 8-8, 9-Dihydrolase, EC 3.5.4.16
   2,5-Diaminopyrimidine nucleoside triphosphate -> 2,5-Diamino-6-(5-triphosphoryl-3,4-trihydroxy-2-oxopentyl)- amino-4-oxopyrimidine  (cytosol)
   Genes: 364106.8.peg.2459
   KEGG R05048; MetaNetX MNXR189060

4. NADPH:6, 7-Dihydropteridine Oxidoreductase Ec:1.5.1.34
   6,7-dihydrobiopterin + H+ + NADPH -> NADP+ + 5,6,7,8-tetrahydrobiopterin  (cytosol)
   Genes: 364106.8.peg.681
   Rhea 32247, 32248; KEGG R01794; MetaNetX MNXR152294

Subsystem: TETRAHYDROBIOPTERIN METABOLISM